A KEGG organism pathway
Organism: Amycolatopsis sp. FBCC-B4732 (Prokaryotes > Bacteria > Actinomycetota > Amycolatopsis)
Derived from the reference map by orthology, which does not show that the pathway is active here.

Reactions:
Daidzin => Daidzein. Daidzin + H2O <=> Daidzein + beta-D-Glucose (R13051, EC 3.2.1.21). Catalysed by beta-glucosidase: MUY14_40635, MUY14_46550, MUY14_15620, MUY14_16385, MUY14_20035, MUY14_27865, MUY14_30250; beta-glucosidase: MUY14_36230, MUY14_41935, MUY14_43575, MUY14_11585, MUY14_24235, MUY14_30240.
Genistin => Genistein. Genistin + H2O <=> Genistein + beta-D-Glucose (R13052, EC 3.2.1.21). Catalysed by beta-glucosidase: MUY14_40635, MUY14_46550, MUY14_15620, MUY14_16385, MUY14_20035, MUY14_27865, MUY14_30250; beta-glucosidase: MUY14_36230, MUY14_41935, MUY14_43575, MUY14_11585, MUY14_24235, MUY14_30240.
Rutin => Isoquercitrin. Rutin + H2O <=> Isoquercitrin + beta-L-Rhamnose (R13063, EC 3.2.1.40). Catalysed by alpha-L-rhamnosidase: MUY14_12125.
Isoquercitrin => Quercetin. Isoquercitrin + H2O <=> Quercetin + beta-D-Glucose (R13065, EC 3.2.1.21). Catalysed by beta-glucosidase: MUY14_40635, MUY14_46550, MUY14_15620, MUY14_16385, MUY14_20035, MUY14_27865, MUY14_30250; beta-glucosidase: MUY14_36230, MUY14_41935, MUY14_43575, MUY14_11585, MUY14_24235, MUY14_30240.
Naringin => Naringenin 7-O-beta-D-glucoside. Naringin + H2O <=> Naringenin 7-O-beta-D-glucoside + beta-L-Rhamnose (R13064, EC 3.2.1.40). Catalysed by alpha-L-rhamnosidase: MUY14_12125.
Naringenin 7-O-beta-D-glucoside => Naringenin. Naringenin 7-O-beta-D-glucoside + H2O <=> Naringenin + beta-D-Glucose (R13081, EC 3.2.1.21). Catalysed by beta-glucosidase: MUY14_40635, MUY14_46550, MUY14_15620, MUY14_16385, MUY14_20035, MUY14_27865, MUY14_30250; beta-glucosidase: MUY14_36230, MUY14_41935, MUY14_43575, MUY14_11585, MUY14_24235, MUY14_30240.

Compounds on the reference map, across all species:
Oxaloacetate; Quercetin; Naringenin; 4-Hydroxyphenylacetate; Phloretin; Dihydrokaempferol; 3,4-Dihydroxyphenylacetate; Apigenin; Luteolin; Taxifolin; Phloretate; Phloroglucinol; Isoquercitrin; Rutin; Eriodictyol; Kaempferol; Genistein; Naringenin 7-O-beta-D-glucoside; Genistin; Naringin; Daidzein; Daidzin; 3,4-Dihydroxyphenylpropanoate; Puerarin; 4-Hydroxycinnamoylmethane; Equol; Dihydrogenistein; Alphitonin; Maesopsin; (R)-Dihydrodaidzein; (S)-Dihydrodaidzein; (3S,4R)-Tetrahydrodaidzein; O-Desmethylangolensin; 6'-Hydroxy-O-desmethylangolensin; 3-Hydroxyphloretin; 5,7,8-Trihydroxy-2-(4-hydroxyphenyl)-2,3-dihydro-4H-chromen-4-one; (2E,4E)-2,4-Dihydroxy-4-[6-(4-hydroxyphenyl)-2,4-dioxodihydro-2H-pyran-3(4H)-ylidene]but-2-enoate; 5-(4-Hydroxyphenyl)-3-oxovalero-delta-lactone; 5-Hydroxy-5-(4-hydroxyphenyl)-3-oxopentanoate; 4-Hydroxy-4-(4-hydroxyphenyl)-butan-2-one

Name of this pathway: Degradation of flavonoids - Amycolatopsis sp. FBCC-B4732
KEGG pathway aprt00946
Class: Metabolism > Biosynthesis of other secondary metabolites

Flavonoids are polyphenolic compounds with the C6-C3-C6 skeleton structure. Natural flavonoids, including their O-glycoside and C-glycoside forms, are synthesized as plant secondary metabolites and thus ubiquitously found in foods of plant origin. Because of the potential health benefits of dietary flavonoids, there has been much interest in characterizing the involvement of gut microbiome and identifying key metabolites and their interactions. For example, equol metabolized from soy products is known to have estrogenic activity.

Related pathways:
Citrate cycle (TCA cycle)
